S-Adenosyl-L-Methionine Cycle (SMP0503799)

Organism: Mitsuokella multacida DSM 20544
Category: Metabolite Pathway / Metabolic
Propagated by homology from SMP0002092

Summary
The S-adenosyl-L-methionine cycle starts with S-adenosyl-L-methionine reacting with (a demethylated methyl donor ) dimethylglycine resulting in the release of a hydrogen ion, a betain (a methylated methyl donor) and a S-adenosyl-L-homocysteine. The s-adenosyl-L-homocysteine reacts with a water molecule through a S-adenosylhomocysteine nucleosidase resulting in the release of a adenine and a ribosyl-L-homocysteine. This compound in turn reacts with a s-ribosylhomocysteine lyase resulting in the release of a l-homocysteine and a autoinducer 2. The L-homocysteine reacts with a N5-methyl-tetrahydropteroyl tri-L-glutamate through a methionine synthase resulting in the release of a tetrahydropteroyl tri-L-glutamate and a methione. The methionine in turn reacts with a water molecule and ATP molecule through a methionine adenosyltransferase resulting in the release of a diphosphate, a phosphate and a s-adenosyl-L-methionine.